One subsystem of KBase model GCF_000226315.1, a genome-scale metabolic model of Micavibrio aeruginosavorus ARL-13: 12 reactions and 6 genes.
The model file names no subsystems; reactions are grouped by the subsystem or pathway that their identifiers have in BiGG, VMH, KEGG or MetaCyc, so a group may be only a fragment of its pathway.

- NADPH + H+ + 1-Hydroxy-2-methyl-2-butenyl 4-diphosphate => H2O + NADP + DMAPP in the cytosol. dimethyallyl diphosphate:NADP+ oxidoreductase (EC 1.17.1.2), encoded by MICA_RS03770.
- Isopentenyldiphosphate + DMAPP => PPi + H+ + Geranyldiphosphate in the cytosol. Dimethylallyl-diphosphate:isopentenyl-diphosphate (EC 2.5.1.1), encoded by MICA_RS03745.
- Isopentenyldiphosphate + Geranyldiphosphate => PPi + H+ + Farnesyldiphosphate in the cytosol. Geranyl-diphosphate:isopentenyl-diphosphate geranyltrans-transferase (EC 2.5.1.10), encoded by MICA_RS03745.
- 8 Isopentenyldiphosphate + Farnesyldiphosphate <=> 8 PPi + 8 H+ + Bactoprenyl diphosphate in the cytosol. Undecaprenyl diphosphate synthase (EC 2.5.1.31), encoded by MICA_RS06300.
- 3 Isopentenyldiphosphate + Farnesyldiphosphate => 3 PPi + 3 H+ + all-trans-Hexaprenyl diphosphate in the cytosol. (2E,6E)-farnesyl-diphosphate:isopentenyl-diphosphate farnesyltranstransferase (adding 3 isopentenyl units) (EC 2.5.1.83), no gene assigned.
- NADP + 2-C-methyl-D-erythritol4-phosphate <=> NADPH + H+ + 1-deoxy-D-xylulose5-phosphate in the cytosol. 1-Deoxy-D-xylulose-5-phosphate isomeroreductase (EC 1.1.1.267), encoded by MICA_RS06290.
- NADH + H+ + 1-Hydroxy-2-methyl-2-butenyl 4-diphosphate => H2O + NAD + DMAPP in the cytosol. 1-hydroxy-2-methyl-2-(E)-butenyl 4-diphosphate reductase (dmpp) (EC 1.17.1.2), encoded by MICA_RS03770.
- NADH + H+ + 1-Hydroxy-2-methyl-2-butenyl 4-diphosphate => H2O + NAD + Isopentenyldiphosphate in the cytosol. isopentenyl-diphosphate:NAD+ oxidoreductase (EC 1.17.1.2), encoded by MICA_RS03770.
- CTP + 2-C-methyl-D-erythritol4-phosphate <=> PPi + 4--cytidine5-diphospho-2-C-methyl-D-erythritol in the cytosol. CTP: 2-C-Methyl-D-erythritol 4-phosphate cytidylyltransferase (EC 2.7.7.60), encoded by MICA_RS06055.
- ATP + 4--cytidine5-diphospho-2-C-methyl-D-erythritol <=> ADP + H+ + 2-phospho-4--cytidine5-diphospho-2-C-methyl-D-erythritol in the cytosol. ATP:4-(Cytidine 5'-diphospho)-2-C-methyl-D-erythritol 2-phosphotransferase (EC 2.7.1.148), encoded by MICA_RS09375.
- 2-phospho-4--cytidine5-diphospho-2-C-methyl-D-erythritol <=> CMP + 2-C-methyl-D-erythritol2-4-cyclodiphosphate in the cytosol. 2-Phospho-4-(cytidine 5'-diphospho)-2-C-methyl-D-erythritol CMP-lyase (cyclizing) (EC 4.6.1.12), encoded by MICA_RS06055.
- NADPH + H+ + 1-Hydroxy-2-methyl-2-butenyl 4-diphosphate => H2O + NADP + Isopentenyldiphosphate in the cytosol. isopentenyl-diphosphate:NAD(P)+ oxidoreductase (EC 1.17.1.2), encoded by MICA_RS03770.

Genes: MICA_RS03770, MICA_RS06290, MICA_RS06055, MICA_RS09375, MICA_RS03745, MICA_RS06300

Subsystem: Terpenoid backbone biosynthesis